# Cardiolipin Biosynthesis CL(18:0/18:1(9Z)/22:0/22:1(13Z)) (SMP0081350, PW082366)

Organism: Arabidopsis thaliana
Category: Metabolite Pathway / Metabolic

## Summary
Cardiolipin (CL) is an important component of the inner mitochondrial membrane, and it is essential for the optimal function of numerous enzymes that are involved in mitochondrial energy metabolism (Wikipedia). Cardiolipin biosynthesis occurs mainly in the mitochondria. All membrane-localized enzymes are coloured dark green in the image. First, dihydroxyacetone phosphate (or glycerone phosphate) from glycolysis is used by the chloroplastic enzyme glycerol-3-phosphate dehydrogenase [NAD(+)] to synthesize sn-glycerol 3-phosphate. Second, the mitochondrial enzyme glycerol-3-phosphate acyltransferase esterifies an acyl-group to the sn-1 position of sn-glycerol 3-phosphate to form 1-acyl-sn-glycerol 3-phosphate (lysophosphatidic acid or LPA). Third, the enzyme 1-acyl-sn-glycerol-3-phosphate acyltransferase converts LPA into phosphatidic acid (PA or 1,2-diacyl-sn-glycerol 3-phosphate) by esterifying an acyl-group to the sn-2 position of the glycerol backbone. PA is then transferred to the inner mitochondrial membrane to continue cardiolipin synthesis. Fourth, magnesium-dependent phosphatidate cytidylyltransferase catalyzes the conversion of PA into CDP-diacylglycerol. Fifth, CDP-diacylglycerol--glycerol-3-phosphate 3-phosphatidyltransferase synthesizes phosphatidylglycerophosphate (PGP). Sixth, phosphatidylglycerophosphatase and protein-tyrosine phosphatase dephosphorylates PGP to form phosphatidylglycerol (PG). Last, cardiolipin synthase catalyzes the synthesis of cardiolipin by transferring a phosphatidyl group from a second CDP-diacylglycerol to PG. It requires a divalent metal cation cofactor.

## Proteins
Cardiolipin synthase (CMP-forming), mitochondrial (CLS, Q93YW7); Phosphatidate cytidylyltransferase 1 (CDS1, O04928); 1-acyl-sn-glycerol-3-phosphate acyltransferase 3 (LPAT3, Q9SYC8); Putative dual specificity protein phosphatase DSP8 (AT2G35680, Q9ZQP1); glycerol-3-phosphate acyltransferase 1 (GPAT1, Q9SHJ5); CDP-diacylglycerol--glycerol-3-phosphate 3-phosphatidyltransferase 1, chloroplastic (PGP1, O80952); Glycerol-3-phosphate dehydrogenase [NAD(+)] 1, chloroplastic (DHAPRD, Q9SCX9)

## Metabolites
CDP-DG(18:0/18:1(9Z)); CDP-DG(22:0/22:1(13Z)); CL(18:0/18:1(9Z)/22:0/22:1(13Z)); Coenzyme A; Cytidine monophosphate; Cytidine triphosphate; Dihydroxyacetone phosphate; Glycerol 3-phosphate; Hydrogen Ion; LPA(18:0/0:0); NAD; NADH; Oleoyl-CoA; PA(18:0/18:1(9Z)); PG(18:0/18:1(9Z)); PGP(18:0/18:1(9Z)); Phosphate; Pyrophosphate; Stearoyl-CoA; Water

## Reactions
1. NADH + Dihydroxyacetone phosphate + Hydrogen Ion => NAD + Glycerol 3-phosphate; catalyst: Glycerol-3-phosphate dehydrogenase [NAD(+)], chloroplastic (DHAPRD)
2. Stearoyl-CoA + Glycerol 3-phosphate => Coenzyme A + LPA(18:0/0:0); catalyst: glycerol-3-phosphate acyltransferase 1 (GPAT1)
3. LPA(18:0/0:0) + Oleoyl-CoA => Coenzyme A + PA(18:0/18:1(9Z)); catalyst: 1-acyl-sn-glycerol-3-phosphate acyltransferase 3 (LPAT3)
4. Transport: PA(18:0/18:1(9Z)) [Mitochondrial Outer Membrane] => PA(18:0/18:1(9Z)) [Mitochondrial Inner Membrane]
5. Cytidine triphosphate + PA(18:0/18:1(9Z)) => CDP-DG(18:0/18:1(9Z)) + Pyrophosphate; catalyst: Phosphatidate cytidylyltransferase 1 (CDS1); EC 2.7.7.41
6. CDP-DG(18:0/18:1(9Z)) + Glycerol 3-phosphate => Cytidine monophosphate + PGP(18:0/18:1(9Z)); catalyst: CDP-diacylglycerol--glycerol-3-phosphate 3-phosphatidyltransferase 1, chloroplastic (PGP1); EC 2.7.8.5
7. Water + PGP(18:0/18:1(9Z)) => PG(18:0/18:1(9Z)) + Phosphate; catalyst: Putative dual specificity protein phosphatase DSP8 (AT2G35680)
8. PG(18:0/18:1(9Z)) + CDP-DG(22:0/22:1(13Z)) => Cytidine monophosphate + CL(18:0/18:1(9Z)/22:0/22:1(13Z)); catalyst: Cardiolipin synthase (CMP-forming), mitochondrial (CLS)

## Linked pathways
Glycolysis via Dihydroxyacetone phosphate

## References
PMID 22409430, PMID 22303259, PMID 9628582, PMID 27862469, PMID 14593172, PMID 12897259, PMID 11130712, PMID 14993207, PMID 9085581, PMID 12068104, PMID 10617197